# Biosynthesis of secondary metabolites - Helicoverpa zea (corn earworm) (part 2 of 2)
KEGG pathway hze01110
Organism: Helicoverpa zea (corn earworm) (Eukaryotes > Animals > Insects > Lepidoptera)
Genes are placed on KEGG's reference pathway by orthology. The organism may not use every step.

Further reactions:
  Links Triacylglycerol and 1,2-Diacyl-sn-glycerol. Triacylglycerol + CoA <=> 1,2-Diacyl-sn-glycerol + Acyl-CoA (R02251, EC 2.3.1.20). Catalysed by diacylglycerol O-acyltransferase 1: mdy (124645453).
  Phosphatidylcholine <=> (9Z,12Z,15Z)-Octadecatrienoic acid. Phosphatidylcholine + H2O <=> 1-Acyl-sn-glycero-3-phosphocholine + (9Z,12Z,15Z)-Octadecatrienoic acid (R07859, EC 3.1.1.4). Catalysed by secretory phospholipase A2: 124634448, GXIVsPLA2 (124638852), 124643995; phospholipase B1, membrane-associated: 124631821; calcium-independent phospholipase A2: iPLA2-VIA (124635208).
  Phosphatidylethanolamine <=> 1,2-Diacyl-sn-glycerol. Phosphatidylethanolamine + H2O <=> 1,2-Diacyl-sn-glycerol + Ethanolamine phosphate (R02052, EC 3.1.4.62). Catalysed by sphingomyelin synthase / ceramide phosphoethanolamine synthase / phosphatidylethanolamine phospholipase C: 124632667; ceramide phosphoethanolamine synthase / phosphatidylethanolamine phospholipase C: 124630449.
  Phosphatidylethanolamine <=> 1,2-Diacyl-sn-glycerol. CDP-ethanolamine + 1,2-Diacyl-sn-glycerol <=> CMP + Phosphatidylethanolamine (R02057, EC 2.7.8.1). Catalysed by ethanolaminephosphotransferase: 124629897, 124641289, 124641581; choline/ethanolamine phosphotransferase: bbc (124632668).
  ADP <=> ATP. ATP + NDP <=> ADP + Nucleoside triphosphate (R00331, EC 2.7.4.6). Catalysed by nucleoside-diphosphate kinase: nmdyn-D7 (124630363), awd (124638064), 124639165, 124646190, 124646324.
  L-Ornithine <=> L-Glutamate 5-semialdehyde. L-Ornithine + 2-Oxoglutarate <=> L-Glutamate 5-semialdehyde + L-Glutamate (R00667, EC 2.6.1.13). Catalysed by ornithine--oxo-acid transaminase: Oat (124635314).
  L-Glutamate 5-semialdehyde <=> L-Glutamyl 5-phosphate. L-Glutamate 5-semialdehyde + Orthophosphate + NADP+ <=> L-Glutamyl 5-phosphate + NADPH + H+ (R03313, EC 1.2.1.41). Catalysed by delta-1-pyrroline-5-carboxylate synthetase: P5CS.
  L-Ornithine <=> Putrescine. L-Ornithine <=> Putrescine + CO2 (R00670, EC 4.1.1.17). Catalysed by ornithine decarboxylase: 124641513.
  S-Adenosylmethioninamine + Putrescine <=> Spermidine. S-Adenosylmethioninamine + Putrescine <=> 5'-Methylthioadenosine + Spermidine (R01920, EC 2.5.1.16). Catalysed by spermidine synthase: SpdS (124629996).
  sn-Glycerol 3-phosphate <=> Glycerone phosphate. sn-Glycerol 3-phosphate + NAD+ <=> Glycerone phosphate + NADH + H+ (R00842, EC 1.1.1.8). Catalysed by glycerol-3-phosphate dehydrogenase (NAD+): Gpdh1 (124631644).
  sn-Glycerol 3-phosphate <=> Glycerone phosphate. sn-Glycerol 3-phosphate + FAD <=> Glycerone phosphate + FADH2 (R00848, EC 1.1.5.3). Catalysed by glycerol-3-phosphate dehydrogenase: Gpo1 (124645873).
  sn-Glycerol 3-phosphate <=> 1-Acyl-sn-glycerol 3-phosphate. sn-Glycerol 3-phosphate + Acyl-CoA <=> 1-Acyl-sn-glycerol 3-phosphate + CoA (R00851, EC 2.3.1.15). Catalysed by glycerol-3-phosphate O-acyltransferase 1/2: mino (124642124); glycerol-3-phosphate O-acyltransferase 3/4: Gpat4 (124644085).
  D-Ribulose 5-phosphate <=> D-Xylulose 5-phosphate (R01529, EC 5.1.3.1). Catalysed by ribulose-phosphate 3-epimerase: Rpe (124632178).
  4-Hydroxy-3-polyprenylbenzoate <=> 3,4-Dihydroxy-5-polyprenylbenzoate. 4-Hydroxy-3-polyprenylbenzoate + 2 Reduced [2Fe-2S] ferredoxin + Oxygen + 2 H+ <=> 3,4-Dihydroxy-5-polyprenylbenzoate + 2 Oxidized [2Fe-2S] ferredoxin + H2O (R08770, EC 1.14.15.45). Catalysed by 4-hydroxy-3-polyprenylbenzoate 5-hydroxylase / 2-methoxy-6-polyprenylphenol 4-hydroxylase: Coq6 (124640072).
  3,4-Dihydroxy-5-polyprenylbenzoate <=> 3-Methoxy-4-hydroxy-5-polyprenylbenzoate. 3,4-Dihydroxy-5-polyprenylbenzoate + S-Adenosyl-L-methionine <=> 3-Methoxy-4-hydroxy-5-polyprenylbenzoate + S-Adenosyl-L-homocysteine (R08771, EC 2.1.1.114). Catalysed by polyprenyldihydroxybenzoate methyltransferase / 3-demethylubiquinol 3-O-methyltransferase: Coq3 (124634070).
  3-Methoxy-4-hydroxy-5-polyprenylbenzoate <=> 2-Polyprenyl-6-methoxyphenol. 3-Methoxy-4-hydroxy-5-polyprenylbenzoate <=> 2-Polyprenyl-6-methoxyphenol + CO2 (R08772, EC 4.1.1.130). Catalysed by 4-hydroxy-3-methoxy-5-polyprenylbenzoate decarboxylase: Coq4 (124640658).
  2-Polyprenyl-6-methoxyphenol <=> 2-Polyprenyl-6-methoxy-1,4-benzoquinone. 2-Polyprenyl-6-methoxyphenol + Oxygen <=> 2-Polyprenyl-6-methoxy-1,4-benzoquinone + H2O (R08773, EC 1.14.13.-). Catalysed by 4-hydroxy-3-polyprenylbenzoate 5-hydroxylase / 2-methoxy-6-polyprenylphenol 4-hydroxylase: Coq6.
  2-Polyprenyl-6-methoxy-1,4-benzoquinone <=> 2-Polyprenyl-3-methyl-6-methoxy-1,4-benzoquinone. 2-Polyprenyl-6-methoxy-1,4-benzoquinone + S-Adenosyl-L-methionine <=> 2-Polyprenyl-3-methyl-6-methoxy-1,4-benzoquinone + S-Adenosyl-L-homocysteine (R08774). Catalysed by 2-methoxy-6-polyprenyl-1,4-benzoquinol methylase: Coq5.
  2-Polyprenyl-3-methyl-6-methoxy-1,4-benzoquinone <=> 2-Polyprenyl-3-methyl-5-hydroxy-6-methoxy-1,4-benzoquinone. 2-Polyprenyl-3-methyl-6-methoxy-1,4-benzoquinone + Reduced acceptor + Oxygen <=> 2-Polyprenyl-3-methyl-5-hydroxy-6-methoxy-1,4-benzoquinone + Acceptor + H2O (R08775, EC 1.14.13.-). Catalysed by 3-demethoxyubiquinol 3-hydroxylase: Coq7.
  2-Polyprenyl-3-methyl-5-hydroxy-6-methoxy-1,4-benzoquinone <=> Ubiquinone. 2-Polyprenyl-3-methyl-5-hydroxy-6-methoxy-1,4-benzoquinone + S-Adenosyl-L-methionine <=> Ubiquinone + S-Adenosyl-L-homocysteine (R08781, EC 2.1.1.64). Catalysed by polyprenyldihydroxybenzoate methyltransferase / 3-demethylubiquinol 3-O-methyltransferase: Coq3.
  2-Polyprenyl-3-methyl-6-methoxy-1,4-benzoquinone <=> 2-Polyprenyl-3-methyl-5-hydroxy-6-methoxy-1,4-benzoquinone. 2-Polyprenyl-3-methyl-6-methoxy-1,4-benzoquinone + NADH + Oxygen <=> 2-Polyprenyl-3-methyl-5-hydroxy-6-methoxy-1,4-benzoquinone + NAD+ + H2O (R13408, EC 1.14.13.253). Catalysed by 3-demethoxyubiquinone 3-hydroxylase (NADH): Coq7.
  D-Fructose 6-phosphate <=> D-Fructose 1,6-bisphosphate. ATP + D-Fructose 6-phosphate <=> ADP + D-Fructose 1,6-bisphosphate (R00756, EC 2.7.1.11). Catalysed by 6-phosphofructokinase 1: Pfk (124643781).
  D-Fructose 1,6-bisphosphate <=> Glycerone phosphate + D-Glyceraldehyde 3-phosphate (R01068, EC 4.1.2.13). Catalysed by fructose-bisphosphate aldolase, class I: Ald1 (124639308), 124639822.
  D-Glyceraldehyde 3-phosphate <=> Glycerone phosphate (R01015, EC 5.3.1.1). Catalysed by triosephosphate isomerase (TIM): Tpi (124644743).
  D-Glyceraldehyde 3-phosphate <=> 3-Phospho-D-glyceroyl phosphate. D-Glyceraldehyde 3-phosphate + Orthophosphate + NAD+ <=> 3-Phospho-D-glyceroyl phosphate + NADH + H+ (R01061, EC 1.2.1.12). Catalysed by glyceraldehyde 3-phosphate dehydrogenase (phosphorylating): 124638730.
  D-Glyceraldehyde 3-phosphate + D-Fructose 6-phosphate <=> D-Erythrose 4-phosphate + D-Xylulose 5-phosphate. D-Fructose 6-phosphate + D-Glyceraldehyde 3-phosphate <=> D-Erythrose 4-phosphate + D-Xylulose 5-phosphate (R01067, EC 2.2.1.1). Catalysed by transketolase: 124640610.
  D-Glyceraldehyde 3-phosphate + Sedoheptulose 7-phosphate <=> D-Xylulose 5-phosphate + D-Ribose 5-phosphate. Sedoheptulose 7-phosphate + D-Glyceraldehyde 3-phosphate <=> D-Ribose 5-phosphate + D-Xylulose 5-phosphate (R01641, EC 2.2.1.1). Catalysed by transketolase: 124640610.
  D-Ribose 5-phosphate <=> 5-Phospho-alpha-D-ribose 1-diphosphate. ATP + D-Ribose 5-phosphate <=> AMP + 5-Phospho-alpha-D-ribose 1-diphosphate (R01049, EC 2.7.6.1). Catalysed by ribose-phosphate pyrophosphokinase: Prps (124636861), 124637116.
  D-Ribose 5-phosphate <=> D-Ribulose 5-phosphate (R01056, EC 5.3.1.6). Catalysed by ribose 5-phosphate isomerase A: Rpi (124632341).
  D-Glyceraldehyde 3-phosphate + Sedoheptulose 7-phosphate <=> D-Erythrose 4-phosphate + D-Fructose 6-phosphate. Sedoheptulose 7-phosphate + D-Glyceraldehyde 3-phosphate <=> D-Erythrose 4-phosphate + D-Fructose 6-phosphate (R08575, EC 2.2.1.2). Catalysed by transaldolase: Taldo (124632571).
  D-Fructose 6-phosphate <=> D-Fructose 1,6-bisphosphate. D-Fructose 1,6-bisphosphate + H2O <=> D-Fructose 6-phosphate + Orthophosphate (R00762, EC 3.1.3.11). Catalysed by fructose-1,6-bisphosphatase I: fbp (124636975).
  L-2-Aminoadipate <=> 2-Oxoadipate. L-2-Aminoadipate + 2-Oxoglutarate <=> 2-Oxoadipate + L-Glutamate (R01939, EC 2.6.1.39). Catalysed by kynurenine/2-aminoadipate aminotransferase: 124642315.
  2-Oxoadipate <=> Glutaryl-CoA. 2-Oxoadipate + CoA + NAD+ <=> Glutaryl-CoA + CO2 + NADH + H+ (R01933, EC 1.2.1.-). Catalysed by dihydrolipoyl dehydrogenase: DLDH; 2-oxoglutarate dehydrogenase E2 component (dihydrolipoamide succinyltransferase): 124640325, 124644083; 2-oxoadipate dehydrogenase E1 component: 124634557.
  Glutaryl-CoA <=> Crotonoyl-CoA. Glutaryl-CoA + Electron-transferring flavoprotein <=> Crotonoyl-CoA + Reduced electron-transferring flavoprotein + CO2 (R02488, EC 1.3.8.6). Catalysed by glutaryl-CoA dehydrogenase: 124637711.
  L-2-Aminoadipate 6-semialdehyde <=> N6-(L-1,3-Dicarboxypropyl)-L-lysine. N6-(L-1,3-Dicarboxypropyl)-L-lysine + NAD+ + H2O <=> L-Glutamate + L-2-Aminoadipate 6-semialdehyde + NADH + H+ (R02313, EC 1.5.1.9). Catalysed by alpha-aminoadipic semialdehyde synthase: LKRSDH (124629954).
  N6-(L-1,3-Dicarboxypropyl)-L-lysine <=> L-Lysine. N6-(L-1,3-Dicarboxypropyl)-L-lysine + NADP+ + H2O <=> L-Lysine + 2-Oxoglutarate + NADPH + H+ (R00716, EC 1.5.1.8). Catalysed by alpha-aminoadipic semialdehyde synthase: LKRSDH.
  L-2-Aminoadipate <=> L-2-Aminoadipate 6-semialdehyde. L-2-Aminoadipate 6-semialdehyde + NAD+ + H2O <=> L-2-Aminoadipate + NADH + H+ (R03102, EC 1.2.1.31). Catalysed by aldehyde dehydrogenase family 7 member A1: Aldh7A1.
  L-2-Aminoadipate <=> L-2-Aminoadipate 6-semialdehyde. L-2-Aminoadipate 6-semialdehyde + NADP+ + H2O <=> L-2-Aminoadipate + NADPH + H+ (R03103, EC 1.2.1.31). Catalysed by aldehyde dehydrogenase family 7 member A1: Aldh7A1.
  Cephalosporin C <=> (7R)-7-(5-Carboxy-5-oxopentanoyl)aminocephalosporinate. Cephalosporin C + H2O + Oxygen <=> (7R)-7-(5-Carboxy-5-oxopentanoyl)aminocephalosporinate + Ammonia + Hydrogen peroxide (R07400, EC 1.4.3.3). Catalysed by D-amino-acid oxidase: Daao2 (124636918).
  S-Adenosyl-L-methionine <=> S-Adenosylmethioninamine. S-Adenosyl-L-methionine + H+ <=> S-Adenosylmethioninamine + CO2 (R00178, EC 4.1.1.50). Catalysed by S-adenosylmethionine decarboxylase: SamDC (124638646).
  L-Arginine <=> Urea + L-Ornithine. L-Arginine + H2O <=> L-Ornithine + Urea (R00551, EC 3.5.3.1). Catalysed by arginase: arg (124638245).
  L-Arginine <=> L-Citrulline. 2 L-Arginine + 4 Oxygen + 3 NADPH + 3 H+ <=> 2 Nitric oxide + 2 L-Citrulline + 3 NADP+ + 4 H2O (R00557, EC 1.14.13.39). Catalysed by nitric-oxide synthase, brain: NOS1 (124631003), Nos (124631184).
  Isocitrate <=> 2-Oxoglutarate. Isocitrate + NAD+ <=> 2-Oxoglutarate + CO2 + NADH + H+ (R00709, EC 1.1.1.41). Catalysed by isocitrate dehydrogenase (NAD+): Idh3a (124636829), Idh3b (124641931), Idh3g (124643701).
  Isocitrate <=> Oxalosuccinate. Isocitrate + NADP+ <=> Oxalosuccinate + NADPH + H+ (R01899, EC 1.1.1.42). Catalysed by isocitrate dehydrogenase: Idh (124631169), 124636746.
  Oxalosuccinate <=> 2-Oxoglutarate. Oxalosuccinate <=> 2-Oxoglutarate + CO2 (R00268, EC 1.1.1.42). Catalysed by isocitrate dehydrogenase: Idh, 124636746.
  (S)-Malate <=> Fumarate. (S)-Malate <=> Fumarate + H2O (R01082, EC 4.2.1.2). Catalysed by fumarate hydratase, class II: 124636296, 124636386.
  D-Glucose 1-phosphate <=> alpha-D-Glucose 6-phosphate (R00959, EC 5.4.2.2). Catalysed by phosphoglucomutase: Pgm1 (124639043); phosphoglucomutase / phosphopentomutase: Pgm2a (124629903).
  alpha-D-Glucose 6-phosphate <=> beta-D-Glucose 6-phosphate (R02739, EC 5.1.3.15, 5.3.1.9). Catalysed by glucose-6-phosphate 1-epimerase: 124630802; glucose-6-phosphate isomerase: Pgi (124641155).
  beta-D-Glucose 6-phosphate <=> D-Glucono-1,5-lactone 6-phosphate. beta-D-Glucose 6-phosphate + NADP+ <=> D-Glucono-1,5-lactone 6-phosphate + NADPH + H+ (R02736, EC 1.1.1.363, 1.1.1.49). Catalysed by glucose-6-phosphate 1-dehydrogenase: Zw (124645659).
  D-Glucono-1,5-lactone 6-phosphate <=> 6-Phospho-D-gluconate. D-Glucono-1,5-lactone 6-phosphate + H2O <=> 6-Phospho-D-gluconate (R02035, EC 3.1.1.31). Catalysed by 6-phosphogluconolactonase: 6pgl (124642483).
  6-Phospho-D-gluconate <=> D-Ribulose 5-phosphate. 6-Phospho-D-gluconate + NADP+ <=> D-Ribulose 5-phosphate + CO2 + NADPH + H+ (R01528, EC 1.1.1.44). Catalysed by 6-phosphogluconate dehydrogenase: Pgd (124644773).
  6-Phospho-D-gluconate <=> D-Ribulose 5-phosphate. 6-Phospho-D-gluconate + NAD+ <=> D-Ribulose 5-phosphate + CO2 + NADH + H+ (R10221, EC 1.1.1.343). Catalysed by 6-phosphogluconate dehydrogenase: Pgd.
  beta-D-Glucose 6-phosphate <=> D-Glucono-1,5-lactone 6-phosphate. beta-D-Glucose 6-phosphate + NAD+ <=> D-Glucono-1,5-lactone 6-phosphate + NADH + H+ (R10907, EC 1.1.1.363). Catalysed by glucose-6-phosphate 1-dehydrogenase: Zw.
  alpha-D-Glucose 6-phosphate <=> beta-D-Fructose 6-phosphate (R02740, EC 5.3.1.9). Catalysed by glucose-6-phosphate isomerase: Pgi.
  alpha-D-Glucose 6-phosphate <=> D-Fructose 6-phosphate (R13199, EC 5.3.1.9). Catalysed by glucose-6-phosphate isomerase: Pgi.
  D-Glucose 1-phosphate <=> D-Glucose 6-phosphate (R08639, EC 5.4.2.2). Catalysed by phosphoglucomutase: Pgm1.
  D-Glucose 6-phosphate <=> D-Glucose. ATP + D-Glucose <=> ADP + D-Glucose 6-phosphate (R00299, EC 2.7.1.1). Catalysed by hexokinase: Hex-A (124634078), 124642725.
  D-Glucose <=> D-Glucono-1,5-lactone. D-Glucose + Quinone <=> D-Glucono-1,5-lactone + Hydroquinone (R00305, EC 1.1.5.9). Catalysed by glucose 1-dehydrogenase (FAD, quinone): 124639357, 124639555, Gld (124639671).
  D-Glucono-1,5-lactone <=> D-Gluconic acid. D-Glucono-1,5-lactone + H2O <=> D-Gluconic acid (R01519, EC 3.1.1.17). Catalysed by gluconolactonase: 124633817, 124640628, 124640629.
  D-Glucose 6-phosphate <=> D-Glucose. D-Glucose 6-phosphate + H2O <=> D-Glucose + Orthophosphate (R00303, EC 3.1.3.9). Catalysed by glucose-6-phosphatase: G6P (124643374).
  D-Glucose 6-phosphate <=> D-Fructose 6-phosphate (R00771, EC 5.3.1.9). Catalysed by glucose-6-phosphate isomerase: Pgi.
  D-Glucose 6-phosphate <=> 1D-myo-Inositol 3-phosphate (R07324, EC 5.5.1.4). Catalysed by myo-inositol-1-phosphate synthase: Inos (124638864).
  1D-myo-Inositol 3-phosphate <=> myo-Inositol. 1D-myo-Inositol 3-phosphate + H2O <=> myo-Inositol + Orthophosphate (R01187, EC 3.1.3.25). Catalysed by myo-inositol-1(or 4)-monophosphatase: 124633485.
  Starch <=> D-Glucose 1-phosphate. Starch + Orthophosphate <=> Amylose + D-Glucose 1-phosphate (R02111, EC 2.4.1.1). Catalysed by glycogen phosphorylase: Glyp (124629775); glycogen debranching enzyme: 124630268.
  Starch <=> Maltose + Dextrin. Starch <=> Dextrin + Maltose (R02112, EC 3.2.1.1). Catalysed by alpha-amylase: 124637298, Amy (124637299), 124637300, 124638087.
  Maltodextrin <=> Maltose. Maltodextrin + H2O <=> Maltose (R11262, EC 3.2.1.1). Catalysed by alpha-amylase: 124637298, Amy, 124637300, 124638087.
  alpha,alpha-Trehalose <=> D-Glucose. alpha,alpha-Trehalose + H2O <=> 2 D-Glucose (R00010, EC 3.2.1.28). Catalysed by alpha,alpha-trehalase: Treh-2 (124642805).
  Succinate <=> Succinyl-CoA. GTP + Succinate + CoA <=> GDP + Orthophosphate + Succinyl-CoA (R00432, EC 6.2.1.4). Catalysed by succinyl-CoA synthetase alpha subunit: 124640882, 124644851; succinyl-CoA synthetase beta subunit: ScsbetaA (124636074), ScsbetaG (124642232).
  Succinate <=> Succinyl-CoA. ITP + Succinate + CoA <=> IDP + Orthophosphate + Succinyl-CoA (R00727, EC 6.2.1.4). Catalysed by succinyl-CoA synthetase alpha subunit: 124640882, 124644851; succinyl-CoA synthetase beta subunit: ScsbetaA, ScsbetaG.
  Succinate <=> Fumarate. Quinone + Succinate <=> Hydroquinone + Fumarate (R02164, EC 1.3.5.1). Catalysed by succinate dehydrogenase (ubiquinone) flavoprotein subunit: SdhA (124638679), 124645051; succinate dehydrogenase (ubiquinone) iron-sulfur subunit: 124635852, 124641843; succinate dehydrogenase (ubiquinone) cytochrome b560 subunit: 124633621, 124645472; succinate dehydrogenase (ubiquinone) membrane anchor subunit: SdhD (124640433).
  L-Threonine <=> Glycine. L-Threonine <=> Glycine + Acetaldehyde (R00751, EC 4.1.2.48). Catalysed by threonine aldolase: 124633482.
  L-Threonine <=> 2-Oxobutanoate. L-Threonine <=> 2-Oxobutanoate + Ammonia (R00996, EC 4.3.1.19). Catalysed by threonine dehydratase: 124639999, 124640001, 124640004, 124640310, 124640363, 124640374, 124644734.
  Fe-coproporphyrin III <=> Coproporphyrin III. Fe-coproporphyrin III + 2 H+ <=> Coproporphyrin III + Fe2+ (R11329, EC 4.99.1.9). Catalysed by protoporphyrin/coproporphyrin ferrochelatase: FeCH.
  Aminofructose 6-phosphate <=> Iminoerythrose 4-phosphate. Aminofructose 6-phosphate + D-Ribose 5-phosphate <=> Iminoerythrose 4-phosphate + Sedoheptulose 7-phosphate (R06590, EC 2.2.1.1). Catalysed by transketolase: 124640610.
  AMP <=> ADP. ATP + AMP <=> 2 ADP (R00127, EC 2.7.4.3). Catalysed by adenylate kinase: 124630427, Ak2 (124632201), 124644263, 124646179; adenylate kinase: Ak6 (124630214).
  AMP <=> IMP. AMP + H2O <=> IMP + Ammonia (R00181, EC 3.5.4.6). Catalysed by AMP deaminase: 124640217, 124640288.
  IMP <=> 1-(5'-Phosphoribosyl)-5-formamido-4-imidazolecarboxamide. IMP + H2O <=> 1-(5'-Phosphoribosyl)-5-formamido-4-imidazolecarboxamide (R01127, EC 3.5.4.10). Catalysed by phosphoribosylaminoimidazolecarboxamide formyltransferase / IMP cyclohydrolase: 124632176.
  IMP <=> Xanthosine 5'-phosphate. IMP + NAD+ + H2O <=> Xanthosine 5'-phosphate + NADH + H+ (R01130, EC 1.1.1.205). Catalysed by IMP dehydrogenase: ras (124632230).
  Xanthosine 5'-phosphate <=> Xanthosine. Xanthosine 5'-phosphate + H2O <=> Xanthosine + Orthophosphate (R02719, EC 3.1.3.5). Catalysed by 5'-nucleotidase: Nt5b (124634174), 124641208.
  Xanthosine <=> Xanthine. Xanthosine + Orthophosphate <=> Xanthine + alpha-D-Ribose 1-phosphate (R02297, EC 2.4.2.1). Catalysed by purine-nucleoside phosphorylase: 124634924.
  AMP <=> ADP. Nucleoside triphosphate + AMP <=> NDP + ADP (R00333, EC 2.7.4.10). Catalysed by nucleoside-triphosphate--adenylate kinase: Ak3 (124639617).
  L-Asparagine <=> L-Aspartate. L-Asparagine + H2O <=> L-Aspartate + Ammonia (R00485, EC 3.5.1.1). Catalysed by L-asparaginase / beta-aspartyl-peptidase: 124633576.
  Sulfate <=> Adenylyl sulfate. ATP + Sulfate <=> Diphosphate + Adenylyl sulfate (R00529, EC 2.7.7.4). Catalysed by 3'-phosphoadenosine 5'-phosphosulfate synthase: Papss (124630395).
  L-Asparagine <=> L-Aspartate. ATP + L-Aspartate + L-Glutamine + H2O <=> AMP + Diphosphate + L-Asparagine + L-Glutamate (R00578, EC 6.3.5.4). Catalysed by asparagine synthase (glutamine-hydrolysing): AsnS (124630523).
  N-Acetylornithine <=> L-Ornithine. N-Acetylornithine + H2O <=> Acetate + L-Ornithine (R00669, EC 3.5.1.14). Catalysed by aminoacylase: 124629670, 124629751, 124630081, 124630713, 124634023.
  (S)-Lactate <=> Pyruvate. (S)-Lactate + NAD+ <=> Pyruvate + NADH + H+ (R00703, EC 1.1.1.27). Catalysed by L-lactate dehydrogenase: 124645093, Ldh (124645096).
  Ethanol <=> Acetaldehyde. Ethanol + NADP+ <=> Acetaldehyde + NADPH + H+ (R00746, EC 1.1.1.2). Catalysed by alcohol dehydrogenase (NADP+): 124640235, 124640406.
  Ethanol <=> Acetaldehyde. Ethanol + NAD+ <=> Acetaldehyde + NADH + H+ (R00754, EC 1.1.1.1). Catalysed by S-(hydroxymethyl)glutathione dehydrogenase / alcohol dehydrogenase: Fdh (124635000).
  5-Phosphoribosylamine <=> 5-Phospho-alpha-D-ribose 1-diphosphate. 5-Phosphoribosylamine + Diphosphate + L-Glutamate <=> L-Glutamine + 5-Phospho-alpha-D-ribose 1-diphosphate + H2O (R01072, EC 2.4.2.14). Catalysed by amidophosphoribosyltransferase: 124636771.
  L-Leucine <=> 4-Methyl-2-oxopentanoate. L-Leucine + 2-Oxoglutarate <=> 4-Methyl-2-oxopentanoate + L-Glutamate (R01090, EC 2.6.1.42). Catalysed by branched-chain amino acid aminotransferase: Bcat.
  Butanoyl-CoA <=> Crotonoyl-CoA. Butanoyl-CoA + FAD <=> FADH2 + Crotonoyl-CoA (R01175, EC 1.3.3.6, 1.3.8.1, 1.3.8.7). Catalysed by acyl-CoA oxidase: 124629499, 124629560, 124629673, 124630409, 124630890, Acox3, 124631427; butyryl-CoA dehydrogenase: Arc42 (124639829); acyl-CoA dehydrogenase: Mcad (124645017); short-chain 2-methylacyl-CoA dehydrogenase: Acade (124633660).
  alpha-D-Glucose <=> beta-D-Glucose (R01602, EC 5.1.3.3). Catalysed by aldose 1-epimerase: 124635951, 124645198.
  beta-D-Glucose <=> beta-D-Glucose 6-phosphate. ATP + beta-D-Glucose <=> ADP + beta-D-Glucose 6-phosphate (R01600, EC 2.7.1.1). Catalysed by hexokinase: Hex-A, 124642725.
  beta-D-Glucose <=> beta-D-Glucose 6-phosphate. beta-D-Glucose + ADP <=> beta-D-Glucose 6-phosphate + AMP (R09086, EC 2.7.1.147). Catalysed by ADP-dependent glucokinase: 124636206.
  alpha-D-Glucose <=> alpha-D-Glucose 6-phosphate. ATP + alpha-D-Glucose <=> ADP + alpha-D-Glucose 6-phosphate (R01786, EC 2.7.1.1). Catalysed by hexokinase: Hex-A, 124642725.
  (S)-3-Hydroxybutanoyl-CoA <=> Acetoacetyl-CoA. (S)-3-Hydroxybutanoyl-CoA + NAD+ <=> Acetoacetyl-CoA + NADH + H+ (R01975, EC 1.1.1.35). Catalysed by 3-hydroxyacyl-CoA dehydrogenase: 3HCD (124638828), 124638829.
  2-Hexaprenyl-3-methyl-5-hydroxy-6-methoxy-1,4-benzoquinone <=> Ubiquinone-6. 2-Hexaprenyl-3-methyl-5-hydroxy-6-methoxy-1,4-benzoquinone + S-Adenosyl-L-methionine <=> Ubiquinone-6 + S-Adenosyl-L-homocysteine (R02175, EC 2.1.1.64). Catalysed by polyprenyldihydroxybenzoate methyltransferase / 3-demethylubiquinol 3-O-methyltransferase: Coq3.
  Bilirubin <=> Bilirubin beta-diglucuronide. 2 UDP-glucuronate + Bilirubin <=> 2 UDP + Bilirubin beta-diglucuronide (R02389, EC 2.4.1.17). Catalysed by glucuronosyltransferase: 124629993, 124630007, 124631709, UGT44A1 (124636479), UGT43B1 (124636480), 124636481, 124637715, UGT47A1 (124640361), Ugt2 (124640484), 124640530, 124640950, 124642213, 124642252, 124642254, 124642255, 124642256, 124642257, 124642258, 124642259, 124642260, 124642261, 124642262, 124642263, 124642379, 124643950, 124643951, 124643966.
  Bilirubin beta-diglucuronide <=> D-Urobilinogen. Bilirubin beta-diglucuronide + 2 H2O + 3 Reduced acceptor <=> D-Urobilinogen + 2 D-Glucuronate + 3 Acceptor (R04979, EC 3.2.1.31). Catalysed by beta-glucuronidase: 124637442.
  Bilirubin <=> Biliverdin. Bilirubin + NAD+ <=> Biliverdin + NADH + H+ (R02391, EC 1.3.1.24). Catalysed by biliverdin reductase / flavin reductase: 124640134.
  Bilirubin <=> Biliverdin. Bilirubin + NADP+ <=> Biliverdin + NADPH + H+ (R02393, EC 1.3.1.24). Catalysed by biliverdin reductase / flavin reductase: 124640134.
  Long-chain acyl-CoA <=> Long-chain alcohol. Long-chain acyl-CoA + 2 NADPH + 2 H+ <=> Long-chain alcohol + 2 NADP+ + CoA (R10104, EC 1.2.1.84). Catalysed by alcohol-forming fatty acyl-CoA reductase: 124629851, 124630042, 124630071, 124631385, 124643631, 124643669, 124643670, 124643732, 124643733, 124643735, 124643736, 124643744, 124643750, 124643755, 124643777, 124643787, 124643788, 124643791, 124643798, 124643811, 124643812, 124643816, 124643817, 124643818, 124643819, 124643820, 124643821, 124643875, 124644742.
  (S)-3-Hydroxybutanoyl-CoA <=> Crotonoyl-CoA. (S)-3-Hydroxybutanoyl-CoA <=> Crotonoyl-CoA + H2O (R03026, EC 4.2.1.17). Catalysed by enoyl-CoA hydratase: Echs1 (124632893); enoyl-CoA hydratase / long-chain 3-hydroxyacyl-CoA dehydrogenase: Mtpalpha (124645632).
  (S)-2-Methylbutanoyl-CoA <=> 2-Methylbut-2-enoyl-CoA. (S)-2-Methylbutanoyl-CoA + Acceptor <=> 2-Methylbut-2-enoyl-CoA + Reduced acceptor (R03172, EC 1.3.8.1, 1.3.8.5, 1.3.8.7). Catalysed by butyryl-CoA dehydrogenase: Arc42; acyl-CoA dehydrogenase: Mcad; short-chain 2-methylacyl-CoA dehydrogenase: Acade.
  Links (S)-2-Methylbutanoyl-CoA and CoA. (S)-2-Methylbutanoyl-CoA + Enzyme N6-(dihydrolipoyl)lysine <=> CoA + [Dihydrolipoyllysine-residue (2-methylpropanoyl)transferase] S-(2-methylbutanoyl)dihydrolipoyllysine (R03174, EC 2.3.1.168). Catalysed by 2-oxoisovalerate dehydrogenase E2 component (dihydrolipoyl transacylase): Dbct (124630300).
  (2E,6E)-Farnesol <=> 2-trans,6-trans-Farnesal. (2E,6E)-Farnesol + NADP+ <=> 2-trans,6-trans-Farnesal + NADPH + H+ (R03264, EC 1.1.1.216). Catalysed by NADP+-dependent farnesol dehydrogenase: 124637521, 124639836.
  5-Phosphoribosylamine <=> 5'-Phosphoribosylglycinamide. ATP + 5-Phosphoribosylamine + Glycine <=> ADP + Orthophosphate + 5'-Phosphoribosylglycinamide (R04144, EC 6.3.4.13). Catalysed by phosphoribosylamine--glycine ligase / phosphoribosylglycinamide formyltransferase / phosphoribosylformylglycinamidine cyclo-ligase: Gart (124637383).
  5'-Phosphoribosylglycinamide <=> 5'-Phosphoribosyl-N-formylglycinamide. 10-Formyltetrahydrofolate + 5'-Phosphoribosylglycinamide <=> Tetrahydrofolate + 5'-Phosphoribosyl-N-formylglycinamide (R04325, EC 2.1.2.2). Catalysed by phosphoribosylamine--glycine ligase / phosphoribosylglycinamide formyltransferase / phosphoribosylformylglycinamidine cyclo-ligase: Gart.
  5'-Phosphoribosyl-N-formylglycinamide <=> 2-(Formamido)-N1-(5'-phosphoribosyl)acetamidine. ATP + 5'-Phosphoribosyl-N-formylglycinamide + L-Glutamine + H2O <=> ADP + Orthophosphate + 2-(Formamido)-N1-(5'-phosphoribosyl)acetamidine + L-Glutamate (R04463, EC 6.3.5.3). Catalysed by phosphoribosylformylglycinamidine synthase: Pfas (124630271).
  2-(Formamido)-N1-(5'-phosphoribosyl)acetamidine <=> Aminoimidazole ribotide. ATP + 2-(Formamido)-N1-(5'-phosphoribosyl)acetamidine <=> ADP + Orthophosphate + Aminoimidazole ribotide (R04208, EC 6.3.3.1). Catalysed by phosphoribosylamine--glycine ligase / phosphoribosylglycinamide formyltransferase / phosphoribosylformylglycinamidine cyclo-ligase: Gart.
  1-(5-Phospho-D-ribosyl)-5-amino-4-imidazolecarboxylate <=> Aminoimidazole ribotide. 1-(5-Phospho-D-ribosyl)-5-amino-4-imidazolecarboxylate <=> Aminoimidazole ribotide + CO2 (R04209, EC 4.1.1.21). Catalysed by phosphoribosylaminoimidazole carboxylase / phosphoribosylaminoimidazole-succinocarboxamide synthase: Paics (124636806).
  1-(5-Phospho-D-ribosyl)-5-amino-4-imidazolecarboxylate <=> 1-(5'-Phosphoribosyl)-5-amino-4-(N-succinocarboxamide)-imidazole. ATP + 1-(5-Phospho-D-ribosyl)-5-amino-4-imidazolecarboxylate + L-Aspartate <=> ADP + Orthophosphate + 1-(5'-Phosphoribosyl)-5-amino-4-(N-succinocarboxamide)-imidazole (R04591, EC 6.3.2.6). Catalysed by phosphoribosylaminoimidazole carboxylase / phosphoribosylaminoimidazole-succinocarboxamide synthase: Paics.
  1-(5'-Phosphoribosyl)-5-amino-4-(N-succinocarboxamide)-imidazole <=> 1-(5'-Phosphoribosyl)-5-amino-4-imidazolecarboxamide. 1-(5'-Phosphoribosyl)-5-amino-4-(N-succinocarboxamide)-imidazole <=> Fumarate + 1-(5'-Phosphoribosyl)-5-amino-4-imidazolecarboxamide (R04559, EC 4.3.2.2). Catalysed by adenylosuccinate lyase: Adsl (124633207).
  1-(5'-Phosphoribosyl)-5-amino-4-imidazolecarboxamide <=> 1-(5'-Phosphoribosyl)-5-formamido-4-imidazolecarboxamide. 10-Formyltetrahydrofolate + 1-(5'-Phosphoribosyl)-5-amino-4-imidazolecarboxamide <=> Tetrahydrofolate + 1-(5'-Phosphoribosyl)-5-formamido-4-imidazolecarboxamide (R04560, EC 2.1.2.3). Catalysed by phosphoribosylaminoimidazolecarboxamide formyltransferase / IMP cyclohydrolase: 124632176.
  (2S,3S)-3-Hydroxy-2-methylbutanoyl-CoA <=> 2-Methylacetoacetyl-CoA. (2S,3S)-3-Hydroxy-2-methylbutanoyl-CoA + NAD+ <=> 2-Methylacetoacetyl-CoA + NADH + H+ (R04203, EC 1.1.1.178, 1.1.1.35). Catalysed by 3-hydroxyacyl-CoA dehydrogenase: 3HCD, 124638829; 3-hydroxyacyl-CoA dehydrogenase / 3-hydroxy-2-methylbutyryl-CoA dehydrogenase: 124640969, scu (124645237).
  (2S,3S)-3-Hydroxy-2-methylbutanoyl-CoA <=> 2-Methylbut-2-enoyl-CoA. (2S,3S)-3-Hydroxy-2-methylbutanoyl-CoA <=> 2-Methylbut-2-enoyl-CoA + H2O (R04204, EC 4.2.1.17). Catalysed by enoyl-CoA hydratase: Echs1; enoyl-CoA hydratase / long-chain 3-hydroxyacyl-CoA dehydrogenase: Mtpalpha.
  Lathosterol <=> 7-Dehydrocholesterol. Lathosterol + 2 Ferrocytochrome b5 + Oxygen + 2 H+ <=> 7-Dehydrocholesterol + 2 Ferricytochrome b5 + 2 H2O (R07215, EC 1.14.19.20). Catalysed by Delta7-sterol 5-desaturase: 124631934.
  1,7-Dimethylxanthine <=> 1,7-Dimethyluric acid. 1,7-Dimethylxanthine + Oxygen + H2O <=> 1,7-Dimethyluric acid + Hydrogen peroxide (R07977, EC 1.17.3.2). Catalysed by xanthine dehydrogenase/oxidase: Xdh2 (124629494), ry (124629498), 124636173, 124636306, 124636339, 124636357, 124636378, 124636458, 124636464, 124636532, 124636564, 124636672, 124636689.
  alpha-D-Glucose <=> alpha-D-Glucose 6-phosphate. alpha-D-Glucose + ADP <=> alpha-D-Glucose 6-phosphate + AMP (R09085, EC 2.7.1.147). Catalysed by ADP-dependent glucokinase: 124636206.
  Very-long-chain (3R)-3-hydroxyacyl-CoA <=> Very-long-chain 3-oxoacyl-CoA. Very-long-chain (3R)-3-hydroxyacyl-CoA + NADP+ <=> Very-long-chain 3-oxoacyl-CoA + NADPH + H+ (R10826, EC 1.1.1.330). Catalysed by 17beta-estradiol 17-dehydrogenase / very-long-chain 3-oxoacyl-CoA reductase: spidey (124639655).
  Very-long-chain (3R)-3-hydroxyacyl-CoA <=> Very-long-chain trans-2,3-dehydroacyl-CoA. Very-long-chain (3R)-3-hydroxyacyl-CoA <=> Very-long-chain trans-2,3-dehydroacyl-CoA + H2O (R10827, EC 4.2.1.134). Catalysed by very-long-chain (3R)-3-hydroxyacyl-CoA dehydratase: Hacd1 (124636453), Hacd2 (124636792).
  Very-long-chain trans-2,3-dehydroacyl-CoA <=> Very-long-chain acyl-CoA. Very-long-chain acyl-CoA + NADP+ <=> Very-long-chain trans-2,3-dehydroacyl-CoA + NADPH + H+ (R10828, EC 1.3.1.93). Catalysed by very-long-chain enoyl-CoA reductase: Sc2 (124633678).
  UDP-glucose <=> D-Glucose 1-phosphate. UTP + D-Glucose 1-phosphate <=> Diphosphate + UDP-glucose (R00289, EC 2.7.7.9). Catalysed by UTP--glucose-1-phosphate uridylyltransferase: UGP (124640660).
  UDP-glucose <=> Amylose. UDP-glucose + Amylose <=> UDP + Amylose (R00292, EC 2.4.1.11). Catalysed by glycogen synthase: GlyS (124643719).
  D-Fructose <=> D-Fructose 6-phosphate. ATP + D-Fructose <=> ADP + D-Fructose 6-phosphate (R00760, EC 2.7.1.1). Catalysed by hexokinase: Hex-A, 124642725.
  Sucrose <=> D-Fructose. Sucrose + H2O <=> D-Fructose + D-Glucose (R00801, EC 3.2.1.20). Catalysed by alpha-glucosidase: 124629430, 124630689, 124630741, 124645981, 124645983, 124646376, 124646377.
  UDP-glucose <=> alpha,alpha'-Trehalose 6-phosphate. UDP-glucose + alpha-D-Glucose 6-phosphate <=> UDP + alpha,alpha'-Trehalose 6-phosphate (R02737, EC 2.4.1.15). Catalysed by trehalose 6-phosphate synthase/phosphatase: Tps1 (124629771).
  alpha,alpha'-Trehalose 6-phosphate <=> alpha,alpha-Trehalose. alpha,alpha'-Trehalose 6-phosphate + H2O <=> alpha,alpha-Trehalose + Orthophosphate (R02778, EC 3.1.3.12). Catalysed by trehalose 6-phosphate synthase/phosphatase: Tps1.
  (S)-3-Methyl-2-oxopentanoic acid + Enzyme N6-(lipoyl)lysine <=> [Dihydrolipoyllysine-residue (2-methylpropanoyl)transferase] S-(2-methylbutanoyl)dihydrolipoyllysine + CO2 (R04225, EC 1.2.4.4). Catalysed by 2-oxoisovalerate dehydrogenase E1 component subunit alpha: BckdhA (124634037); 2-oxoisovalerate dehydrogenase E1 component subunit beta: BckdhB (124632003).
  Episterol + 2 Ferrocytochrome b5 + Oxygen + 2 H+ <=> 5,7,24(28)-Ergostatrienol + 2 Ferricytochrome b5 + 2 H2O (R07505). Catalysed by Delta7-sterol 5-desaturase: 124631934.
  Enzyme N6-(dihydrolipoyl)lysine + NAD+ <=> Enzyme N6-(lipoyl)lysine + NADH + H+ (R07618, EC 1.8.1.4). Catalysed by dihydrolipoyl dehydrogenase: DLDH.

Other genes on the map:
  124635002: putative inositol monophosphatase 3 [K15759; EC 3.1.3.7]

Modules complete in this genome:
  C10-C20 isoprenoid biosynthesis, non-plant eukaryotes (M00367)
  C5 isoprenoid biosynthesis, mevalonate pathway (M00095)
  Heme biosynthesis, animals and fungi, glycine => heme (M00868)
